One subsystem of 1359155.3 (emmamglass/Bacterial_Pathogens_GENRE_Database), a genome-scale metabolic model of Anaplasma phagocytophilum str. ApWI1: 10 reactions and 7 genes.
The model file names no subsystems; reactions are grouped by the subsystem or pathway that their identifiers have in BiGG, VMH, KEGG or MetaCyc, so a group may be only a fragment of its pathway.
Identifiers like aph:APH_0629 are KEGG genes, often of other species, which seem to stand in for this genome's matching genes.

1. (R)-2-hydroxyacid:NAD+ oxidoreductase, EC 1.1.1.272, 1.1.1.337
   (2R)-3-Sulfolactate + NAD <=> NADH + H+ + 3-Sulfopyruvate  (cytosol)
   Genes: aph:APH_0629

2. L-Cysteate:2-oxoglutarate aminotransferase, EC 2.6.1.1
   L-Cysteate + 2-Oxoglutarate <=> 3-Sulfopyruvate + L-Glutamate  (cytosol)
   Genes: aph:APH_0660

3. 3-Sulfino-L-Alanine:2-Oxoglutarate Aminotransferase, EC 2.6.1.1
   3-Sulfinoalanine + 2-Oxoglutarate <=> 3-Sulfinopyruvate + L-Glutamate  (cytosol)
   Genes: aph:APH_0660

4. CGT, EC 2.6.1.1, 2.6.1.3
   Mercaptopyruvate + L-Glutamate <=> 2-Oxoglutarate + L-Cysteine  (cytosol)
   Genes: aph:APH_0660

5. Glutathione:L-Cystine Oxidoreductase, EC 1.8.4.4
   L-Cystine + 2 GSH <=> 2 L-Cysteine + Oxidized glutathione  (cytosol)

6. Cysteine Synthase, EC 2.5.1.47, 2.5.1.65
   H2S + O-Acetyl-L-serine => Acetate + L-Cysteine  (cytosol)
   Genes: thap:FNC98_15825

7. O3-Acetyl-L-serine acetate-lyase (adding hydrogen sulfide), EC 2.5.1.144, 2.5.1.47
   H2S2O3 + O-Acetyl-L-serine <=> L-Selenocysteine + Acetate + H+  (cytosol)

8. 5-Methyltetrahydrofolate:L-homocysteine S-methyltransferase, EC 2.1.1.13
   Homocysteine + 5-Methyltetrahydrofolate <=> L-Methionine + Tetrahydrofolate  (cytosol)
   Genes: daa:AKL17_2636

9. Methionine Adenosyltransferase, EC 2.5.1.6
   H2O + ATP + L-Methionine => Phosphate + PPi + S-Adenosyl-L-methionine + H+  (cytosol)
   Genes: aph:APH_0058 or aph:APH_0007

10. DNA (cytosine-5-)-methyltransferase, EC 2.1.1.37
   DNA cytosine + S-Adenosyl-L-methionine <=> DNA 5-methylcytosine + S-Adenosyl-homocysteine + H+  (cytosol)
   Genes: ank:AnaeK_3948

Subsystem: Cysteine and methionine metabolism